One subsystem of Arnold2014_WT_cold_Loopless_tpt1 (HAHerrmann/FluxSamplingCol0Fum2), a genome-scale metabolic model of Arabidopsis thaliana: 5 reactions and 11 genes.

1. Asp aminotransferase, EC 2.6.1.1
   Glutamate + Oxaloacetate ⇌ alpha-Ketoglutarate, 2-Oxoglutarate + Aspartate  (cytosol)
   Genes: ACS12 [AT5G51690] or ACS10 [AT1G62960] or ASP4 [AT1G62800] or ASP2 [AT5G19550]

2. Asp aminotransferase, EC 2.6.1.1
   Oxaloacetate + Glutamate → Aspartate + alpha-Ketoglutarate, 2-Oxoglutarate  (chloroplast)
   Genes: AAT [AT2G22250] or ASP5 [AT4G31990] Closed in the default model.

3. Asp aminotransferase, EC 2.6.1.1
   Glutamate + Oxaloacetate → alpha-Ketoglutarate, 2-Oxoglutarate + Aspartate  (mitochondrion)
   Genes: ASP3 [AT5G11520] or ASP1 [AT2G30970] Closed in the default model.

4. Asp aminotransferase, EC 2.6.1.1
   Glutamate + Oxaloacetate ⇌ Aspartate + alpha-Ketoglutarate, 2-Oxoglutarate  (peroxisome)
   Genes: ASP3 [AT5G11520]

5. Asnase_c, EC 3.5.1.1
   Asparagine + H2O, water → Ammonia + Aspartate  (cytosol)
   Genes: 2*(ASPGA1 [AT5G08100]) and 2*(ASPGB1 [AT3G16150]) Closed in the default model.

Genes: ACS12, ACS10, ASP4, ASP2, AAT, ASP5, ASP3, ASP1, 2*, ASPGA1, ASPGB1

Subsystem: aspartate synthesis